Pathway: Glycerophospholipid metabolism - Streptococcus agalactiae ILRI005
KEGG pathway sagi00564
Organism: Streptococcus agalactiae ILRI005 (Prokaryotes > Bacteria > Bacilli > Streptococcus)
Derived from the reference map by orthology, which does not show that the pathway is active here.
Class: Metabolism > Lipid metabolism

Reactions
* Phosphatidate => CDP-diacylglycerol. CTP + Phosphatidate <=> Diphosphate + CDP-diacylglycerol (R01799, EC 2.7.7.41). Catalysed by phosphatidate cytidylyltransferase: MSA_20000.
* 1,2-Diacyl-sn-glycerol => Phosphatidate. ATP + 1,2-Diacyl-sn-glycerol <=> ADP + Phosphatidate (R02240, EC 2.7.1.107). Catalysed by diacylglycerol kinase (ATP): MSA_9980.
* sn-Glycero-3-phosphocholine => sn-Glycerol 3-phosphate + Choline. sn-Glycero-3-phosphocholine + H2O <=> Choline + sn-Glycerol 3-phosphate (R01030, EC 3.1.4.46). Catalysed by glycerophosphoryl diester phosphodiesterase: MSA_13470.
* sn-Glycerol 3-phosphate <=> Glycerone phosphate. sn-Glycerol 3-phosphate + NAD+ <=> Glycerone phosphate + NADH + H+ (R00842, EC 1.1.1.94). Catalysed by glycerol-3-phosphate dehydrogenase (NAD(P)+): MSA_4790.
* 1-Acyl-sn-glycerol 3-phosphate => Phosphatidate. Phosphatidate + CoA <=> 1-Acyl-sn-glycerol 3-phosphate + Acyl-CoA (R02241, EC 2.3.1.51). Catalysed by 1-acyl-sn-glycerol-3-phosphate acyltransferase: MSA_9250.
* sn-Glycerol 3-phosphate <=> Glycerone phosphate. sn-Glycerol 3-phosphate + NADP+ <=> Glycerone phosphate + NADPH + H+ (R00844, EC 1.1.1.94). Catalysed by glycerol-3-phosphate dehydrogenase (NAD(P)+): MSA_4790.
* sn-Glycerol 3-phosphate <=> Glycerone phosphate. sn-Glycerol 3-phosphate + Oxygen <=> Glycerone phosphate + Hydrogen peroxide (R00846, EC 1.1.3.21). Catalysed by alpha-glycerophosphate oxidase: MSA_3400.
* sn-Glycerol 3-phosphate => 1-Acyl-sn-glycerol 3-phosphate. Acyl phosphate + sn-Glycerol 3-phosphate <=> 1-Acyl-sn-glycerol 3-phosphate + Orthophosphate (R12241, EC 2.3.1.275). Catalysed by acyl phosphate:glycerol-3-phosphate acyltransferase: MSA_12730.
* sn-Glycero-3-phosphoethanolamine => Ethanolamine + sn-Glycerol 3-phosphate. sn-Glycero-3-phosphoethanolamine + H2O <=> Ethanolamine + sn-Glycerol 3-phosphate (R01470, EC 3.1.4.46). Catalysed by glycerophosphoryl diester phosphodiesterase: MSA_13470.
* CDP-diacylglycerol => Phosphatidylglycerophosphate. CDP-diacylglycerol + sn-Glycerol 3-phosphate <=> CMP + Phosphatidylglycerophosphate (R01801, EC 2.7.8.5). Catalysed by CDP-diacylglycerol---glycerol-3-phosphate 3-phosphatidyltransferase: MSA_22300.
* Phosphatidylglycerol => Cardiolipin. 2 Phosphatidylglycerol <=> Cardiolipin + Glycerol (R07390, EC 2.7.8.-). Catalysed by cardiolipin synthase A/B: MSA_11760.
